One subsystem of 104628.50 (emmamglass/ProbioticsAndWomensHealth), a genome-scale metabolic model of Helicobacter suis: 8 reactions and 2 genes.
The model file names no subsystems; reactions are grouped by the subsystem or pathway that their identifiers have in BiGG, VMH, KEGG or MetaCyc, so a group may be only a fragment of its pathway.
The model names genes by KEGG entries, such as cff:CFF8240_0690. These are probably homologs, not this organism's own genes.

1. 2-Isopropylmalate Synthase, EC 2.3.3.13, 4.1.3.12
   H2O + Acetyl-CoA + 3-Methyl-2-oxobutanoate -> 2-Isopropylmalate + CoA + H+  (cytosol)
   Genes: cff:CFF8240_0690

2. (R)-2,3-Dihydroxy-3-methylbutanoate:NADP+ oxidoreductase (isomerizing), EC 1.1.1.86
   (2S)-2-hydroxy-2-methyl-3-oxobutanoate + NADPH + H+ <-> (2R)-2,3-dihydroxy-3-methylbutanoate + NADP  (cytosol)
   Genes: hfe:HFELIS_10840

3. (S)-2-Acetolactate methylmutase, EC 1.1.1.86, 5.4.99.3
   (2S)-2-hydroxy-2-methyl-3-oxobutanoate <-> 2-Oxo-3-hydroxyisovalerate  (cytosol)
   Genes: hfe:HFELIS_10840

4. (R)-2,3-Dihydroxy-3-methylbutanoate:NADP+ oxidoreductase, EC 1.1.1.86
   NADP + 2,3-Dihydroxy-isovalerate <-> NADPH + H+ + 2-Oxo-3-hydroxyisovalerate  (cytosol)
   Genes: hfe:HFELIS_10840

5. (R)-2,3-Dihydroxy-3-methylpentanoate:NADP+ oxidoreductase, EC 1.1.1.86
   2,3-Dihydroxy-3-methylvalerate + NADP <-> NADPH + H+ + (R)-3-Hydroxy-3-methyl-2-oxopentanoate  (cytosol)
   Genes: hfe:HFELIS_10840

6. (S)-2-Aceto-2-hydroxybutanoate:NADP+ oxidoreductase (isomerizing), EC 1.1.1.86, 5.4.99.3
   2-Aceto-2-hydroxybutanoate <-> (R)-3-Hydroxy-3-methyl-2-oxopentanoate  (cytosol)
   Genes: hfe:HFELIS_10840

7. (R)-2,3-Dihydroxy-3-methylpentanoate hydro-lyase, EC 4.2.1.9
   2,3-Dihydroxy-3-methylvalerate -> H2O + 3MOP  (cytosol)

8. Pyruvate:2-Oxobutanoate Acetaldehydetransferase (Decarboxylating), EC 2.2.1.6
   Pyruvate + H+ + 2-Oxobutyrate <-> CO2 + 2-Aceto-2-hydroxybutanoate  (cytosol)

Genes: cff:CFF8240_0690, hfe:HFELIS_10840

Subsystem: Valine, leucine and isoleucine biosynthesis